allOutput (diCenzo-GC/Rhizobium_review_article): Histidine metabolism
Organism: an organism or community that the file does not name
10 reactions and 14 genes.
The model file names no subsystems; reactions are grouped by the subsystem or pathway that their identifiers have in BiGG, VMH, KEGG or MetaCyc, so a group may be only a fragment of its pathway.

- ATP + PRPP → PPi + Phosphoribosyl-ATP in the cytosol. ATP phosphoribosyltransferase (EC 2.4.2.17), encoded by smc00917 and smc00918. PROTEIN_ASSOCIATION:(HisG and HisZ);KEGG_RID:R01071;PROTEIN_CLASS:2.4.2.17;SUPPORT_LEVEL:Experimental;REFERENCES:This study
- H2O + Phosphoribosyl-ATP → PPi + Phosphoribosyl-AMP in the cytosol. Phosphoribosyl-ATP pyrophosphatase (EC 3.6.1.31), encoded by smc02568. PROTEIN_ASSOCIATION:HisE;KEGG_RID:R04035;PROTEIN_CLASS:3.6.1.31;SUPPORT_LEVEL:Experimental;REFERENCES:This study
- H2O + Phosphoribosyl-AMP ⇌ phosphoribosylformiminoaicar-phosphate in the cytosol. Phosphoribosyl-AMP cyclohydrolase (EC 3.5.4.19), encoded by smc01004. PROTEIN_ASSOCIATION:HisI;KEGG_RID:R04037;PROTEIN_CLASS:3.5.4.19;SUPPORT_LEVEL:Experimental;REFERENCES:This study
- phosphoribosylformiminoaicar-phosphate ⇌ phosphoribulosylformimino-AICAR-phosphate in the cytosol. Phosphoribosylformimino-5-aminoimidazole carboxamide ribotide isomerase (EC 5.3.1.16), encoded by smc02570. PROTEIN_ASSOCIATION:HisA;KEGG_RID:R04640;PROTEIN_CLASS:5.3.1.16;SUPPORT_LEVEL:Experimental;REFERENCES:This study
- L-Glutamine + phosphoribulosylformimino-AICAR-phosphate → L-Glutamate + H+ + D-erythro-imidazol-glycerol-phosphate + AICAR in the cytosol. imidazole glycerol phosphate (EC 2.4.2.-, 4.1.3.-, 4.3.2.10), encoded by smc02569 and smc02572. PROTEIN_ASSOCIATION:(HisF and HisH);KEGG_RID:R04558;PROTEIN_CLASS:4.1.3- and 2.4.2.-;SUPPORT_LEVEL:Experimental;REFERENCES:This study
- 2-Oxoglutarate + L-histidinol-phosphate ⇌ L-Glutamate + imidazole acetol-phosphate in the cytosol. Histidinol-phosphate aminotransferase (EC 2.6.1.9), encoded by smc02393 or smc00710 or sma0387 or smc03885. PROTEIN_ASSOCIATION:(HisC4 or HisC1 or HisC3 or HisC2);KEGG_RID:R03243;PROTEIN_CLASS:2.6.1.9;SUPPORT_LEVEL:Predicted;REFERENCES:;Based on this TnSeq data, mutation of any of the chromosomal genes does not result in histidine auxotrophy regardless of whether pSymA and pSymB are present.  Therefore, it is likely that at least two chromosomal copies are active, if not all four versions of this protein.
- D-erythro-imidazol-glycerol-phosphate → H2O + imidazole acetol-phosphate in the cytosol. Imidazoleglycerol-phosphate dehydratase (EC 4.2.1.19), encoded by smc02574. PROTEIN_ASSOCIATION:HisB;KEGG_RID:R03457;PROTEIN_CLASS:4.2.1.19;SUPPORT_LEVEL:Experimental;REFERENCES:This study
- H2O + L-histidinol-phosphate → Phosphate + H+ + L-Histidinol in the cytosol. L-Histidinol-phosphate phosphohydrolase (EC 3.1.3.15), encoded by smc04042. PROTEIN_ASSOCIATION:Smc04042;KEGG_RID:R03013;PROTEIN_CLASS:3.1.3.15;SUPPORT_LEVEL:Experimental but incomplete;REFERENCES:This study;It was previously noted (Dunn 2015) that rhizobia lack the classical enzyme catalyzing this reaction and that the HisB ezymes of rhizobia are unlikely to be bifunctional and also perform this role.  Instead, it was hypothesized that an inositol monophosphatase family protein could fulfil this function (Dunn 2015).  As Smc04042 is an inositol monophosphatase family protein that was essential in this Tn-seq work, and its mutation results in histidine auxotrophy (Fig
- NAD + L-Histidinol ⇌ NADH + H+ + L-Histidinal in the cytosol. Histidinol dehydrogenase (EC 1.1.1.23), encoded by smc02307. PROTEIN_ASSOCIATION:HisD;KEGG_RID:R03012;PROTEIN_CLASS:1.1.1.23;SUPPORT_LEVEL:Experimental;REFERENCES:This study
- H2O + NAD + L-Histidinal → NADH + 2 H+ + L-Histidine in the cytosol. Histidinal dehydrogenase (EC 1.1.1.23), encoded by smc02307. PROTEIN_ASSOCIATION:HisD;KEGG_RID:R01163;PROTEIN_CLASS:1.1.1.23;SUPPORT_LEVEL:Experimental;REFERENCES:This study